A KEGG organism pathway
Organism: Escherichia coli O6:K2:H1 CFT073 (UPEC) (Prokaryotes > Bacteria > Enterobacteria > Escherichia)
The steps and any description are KEGG's general ones. This genome's genes are matched to them by orthology.

[Reaction sequence 1]
(1) L-Valine <=> 3-Methyl-2-oxobutanoic acid. L-Valine + 2-Oxoglutarate <=> 3-Methyl-2-oxobutanoic acid + L-Glutamate (R01214, EC 2.6.1.42). Catalysed by branched-chain amino acid aminotransferase: ilvE (c4692).
(2) 3-Methyl-2-oxobutanoic acid => 2-Dehydropantoate. 5,10-Methylenetetrahydrofolate + 3-Methyl-2-oxobutanoic acid + H2O <=> Tetrahydrofolate + 2-Dehydropantoate (R01226, EC 2.1.2.11). Catalysed by 3-methyl-2-oxobutanoate hydroxymethyltransferase: panB (c0165).
(3) 2-Dehydropantoate <=> (R)-Pantoate. (R)-Pantoate + NADP+ <=> 2-Dehydropantoate + NADPH + H+ (R02472, EC 1.1.1.169). Catalysed by 2-dehydropantoate 2-reductase: apbA (c0536).
(4) New starting compound: L-Aspartate => beta-Alanine. L-Aspartate <=> beta-Alanine + CO2 (R00489, EC 4.1.1.11). Catalysed by aspartate 1-decarboxylase: panD (c0160).
(5) (R)-Pantoate + beta-Alanine => Pantothenate. ATP + (R)-Pantoate + beta-Alanine <=> AMP + Diphosphate + Pantothenate (R02473, EC 6.3.2.1). Catalysed by pantoate--beta-alanine ligase: panC (c0164).

[Reaction sequence 2]
(1) Pantothenate => D-4'-Phosphopantothenate. ATP + Pantothenate <=> ADP + D-4'-Phosphopantothenate (R03018, EC 2.7.1.33). Catalysed by type I pantothenate kinase: coaA (c4933).
(2) D-4'-Phosphopantothenate => (R)-4'-Phosphopantothenoyl-L-cysteine. CTP + D-4'-Phosphopantothenate + L-Cysteine <=> CMP + Diphosphate + (R)-4'-Phosphopantothenoyl-L-cysteine (R04231, EC 6.3.2.5). Catalysed by phosphopantothenoylcysteine decarboxylase / phosphopantothenate---cysteine ligase: dfp (c4463).
(3) (R)-4'-Phosphopantothenoyl-L-cysteine => Pantetheine 4'-phosphate. (R)-4'-Phosphopantothenoyl-L-cysteine <=> Pantetheine 4'-phosphate + CO2 (R03269, EC 4.1.1.36). Catalysed by phosphopantothenoylcysteine decarboxylase / phosphopantothenate---cysteine ligase: dfp.
(4) Pantetheine 4'-phosphate <=> Dephospho-CoA. ATP + Pantetheine 4'-phosphate <=> Diphosphate + Dephospho-CoA (R03035, EC 2.7.7.3). Catalysed by pantetheine-phosphate adenylyltransferase: kdtB (c4458).
(5) Dephospho-CoA => CoA. ATP + Dephospho-CoA <=> ADP + CoA (R00130, EC 2.7.1.24). Catalysed by dephospho-CoA kinase: yacE (c0123).

[Further reactions]
* Pantetheine 4'-phosphate <=> Dephospho-CoA. Dephospho-CoA + H2O <=> Pantetheine 4'-phosphate + AMP (R03036, EC 3.6.1.9). Catalysed by nucleoside triphosphate diphosphatase: mazG (c3346).
* CoA + Apo-[acyl-carrier protein] => Acyl-carrier protein + Adenosine 3',5'-bisphosphate. CoA + Apo-[acyl-carrier protein] <=> Adenosine 3',5'-bisphosphate + Acyl-carrier protein (R01625, EC 2.7.8.7, 2.7.8.-). Catalysed by holo-[acyl-carrier protein] synthase: acpS (c3087); enterobactin synthetase component D / holo-[acyl-carrier protein] synthase: entD (c0668); 4'-phosphopantetheinyl transferase: c2471, yhhU (c4268).
* Acyl-carrier protein => Pantetheine 4'-phosphate + Apo-[acyl-carrier protein]. Acyl-carrier protein + H2O <=> Pantetheine 4'-phosphate + Apo-[acyl-carrier protein] (R01623, EC 3.1.4.14). Catalysed by acyl carrier protein phosphodiesterase: yajB (c0514).
* Pyruvate => (S)-2-Acetolactate. (S)-2-Acetolactate + CO2 <=> 2 Pyruvate (R00226, EC 2.2.1.6). Catalysed by acetolactate synthase I/II/III large subunit: ilvI (c0095), ilvB (c4596), ilvG (c4690); acetolactate synthase I/III small subunit: ilvH (c0096), ilvN (c4595); acetolactate synthase II small subunit: ilvM (c4691).
* (S)-2-Acetolactate => (R)-2,3-Dihydroxy-3-methylbutanoate. (R)-2,3-Dihydroxy-3-methylbutanoate + NADP+ <=> (S)-2-Acetolactate + NADPH + H+ (R04439, EC 1.1.1.86). Catalysed by ketol-acid reductoisomerase: ilvC (c4696).
* (R)-2,3-Dihydroxy-3-methylbutanoate => 3-Methyl-2-oxobutanoic acid. (R)-2,3-Dihydroxy-3-methylbutanoate <=> 3-Methyl-2-oxobutanoic acid + H2O (R04441, EC 4.2.1.9). Catalysed by dihydroxy-acid dehydratase: ilvD (c4693).
* 5,6-Dihydrouracil <=> Uracil. 5,6-Dihydrouracil + NAD+ <=> Uracil + NADH + H+ (R00977, EC 1.3.1.1). Catalysed by dihydropyrimidine dehydrogenase (NAD+) subunit PreT: yeiT (c2679); dihydropyrimidine dehydrogenase (NAD+) subunit PreA: yeiA (c2680).
* 5,6-Dihydrouracil => 3-Ureidopropionate. 5,6-Dihydrouracil + H2O <=> 3-Ureidopropionate (R02269, EC 3.5.2.2). Catalysed by dihydropyrimidinase: ygeZ (c3451).
* Pantetheine => Pantetheine 4'-phosphate. ATP + Pantetheine <=> ADP + Pantetheine 4'-phosphate (R02971, EC 2.7.1.33). Catalysed by type I pantothenate kinase: coaA.
* N-((R)-Pantothenoyl)-L-cysteine => (R)-4'-Phosphopantothenoyl-L-cysteine. ATP + N-((R)-Pantothenoyl)-L-cysteine <=> ADP + (R)-4'-Phosphopantothenoyl-L-cysteine (R04391, EC 2.7.1.33). Catalysed by type I pantothenate kinase: coaA.

This pathway is Pantothenate and CoA biosynthesis - Escherichia coli O6:K2:H1 CFT073 (UPEC).
KEGG pathway ecc00770
Class: Metabolism > Metabolism of cofactors and vitamins

[Modules complete in this genome]
* Valine/isoleucine biosynthesis, pyruvate => valine / 2-oxobutanoate => isoleucine (M00019)
* Pantothenate biosynthesis, valine/L-aspartate => pantothenate (M00119)
* Coenzyme A biosynthesis, pantothenate => CoA (M00120)
